Alternate Carbon and Nitrogen source, Amines and Polyamines Metabolism in an organism or community that the file does not name
Subsystem of SRR9220773.asm1 (Gibbons-Lab/2021_microbiome_course_data), a genome-scale metabolic model of an organism or community that the file does not name. It holds 11 reactions and 2 genes.
The model file names no subsystems; reactions are grouped by the subsystem or pathway that their identifiers have in BiGG, VMH, KEGG or MetaCyc, so a group may be only a fragment of its pathway.

1. Creatinase (CREAT)
   Creatine cytosol + H2O => Sarcosine + Urea  (cytosol)

2. Dimethylglycine dehydrogenase (DMGDH2)
   N,N-Dimethylglycine + H2O + NAD+ <=> Formaldehyde + H+ + NADH + Sarcosine  (cytosol)

3. Sarcosine oxidase  tetrahydrofolate dependent (SARCOX2)
   O2 + Sarcosine + 5,6,7,8-Tetrahydrofolate => Glycine + Hydrogen peroxide + 5,10-Methylenetetrahydrofolate  (cytosol)

4. Carnitine 3 dehydrogenase (CRNDH)
   L-Carnitine + NAD+ => 3 dehydrocarnitine + H+ + NADH  (cytosol)

5. 3 oxoacid CoA transferase  Succinyl CoA dehydrocarnitine (OCOAT4)
   3 dehydrocarnitine + Succinyl-CoA => 3 dehydrocarnitine coenzyme A + Succinate  (cytosol)

6. Glycine betaine CoA C acetyltransferase (GLYBACT1r)
   CoA + 3 dehydrocarnitine coenzyme A <=> Acetyl-CoA + Glycine betaine coenzyme A  (cytosol)

7. Glycine betaine CoA thioesterase (GLYBCOAT)
   Glycine betaine coenzyme A + H2O => CoA + Glycine betaine + H+  (cytosol)

8. Glycine betaine demethylase (GBDM)
   Glycine betaine + H2O + O2 => N,N-Dimethylglycine + Formaldehyde + Hydrogen peroxide  (cytosol)
   Genes: k141_15_153

9. Creatinine iminohydrolase (CRTNIH)
   Creatinine + H2O + H+ => N Methylhydantoin + Ammonium  (cytosol)
   Genes: k141_20_484

10. N methylhydantoinase  ATP hydrolysing (NMTHDA)
   ATP + 2 H2O + N Methylhydantoin => N Carbamoylsarcosine + ADP + 2 H+ + Phosphate  (cytosol)

11. N carbamoylsarcosine amidohydrolase (CARBSARAH)
   N Carbamoylsarcosine + H2O + 2 H+ => CO2 + Ammonium + Sarcosine  (cytosol)

Genes: k141_20_484, k141_15_153